One subsystem of Pseudomonas putida GB-1 (ModelSEED/ProjectNotebooks), a genome-scale metabolic model of Pseudomonas putida: 16 reactions and 27 genes.
The model file names no subsystems; reactions are grouped by the subsystem or pathway that their identifiers have in BiGG, VMH, KEGG or MetaCyc, so a group may be only a fragment of its pathway.

reaction | equation | compartment | EC | gene rule | PMID
4,5-Dihydro-4-oxo-5-imidazolepropanoate hydro-lyase | 4-Imidazolone-5-propanoate <=> Urocanate + H2O | cytosol | 4.2.1.49 | peg_5051 | -
4-imidazolone-5-propanoate amidohydrolase | 4-Imidazolone-5-propanoate + H2O => N-Formimino-L-glutamate | cytosol | 3.5.2.7 | peg_5048 | -
N-Formimino-L-glutamate iminohydrolase | H2O + N-Formimino-L-glutamate <=> N-Formyl-L-glutamate + NH3 | cytosol | 3.5.3.13 | peg_5054 | -
N-Formyl-L-glutamate amidohydrolase | H2O + N-Formyl-L-glutamate <=> Formate + L-Glutamate | cytosol | 3.5.1.68 | peg_5047 | -
5-Amino-2-oxopentanoate:2-oxoglutarate aminotransferase | 2-Oxoglutarate + L-histidinol-phosphate <=> L-Glutamate + imidazole acetol-phosphate | cytosol | 2.6.1.9 | peg_968 | -
1-(5-Phospho-D-ribosyl)-ATP:pyrophosphate phosphoribosyl-transferase | ATP + PRPP => Phosphoribosyl-ATP + PPi | cytosol | 2.4.2.17 | peg_966 and peg_4910 | -
Phosphoribosyl-ATP pyrophosphohydrolase | H2O + Phosphoribosyl-ATP => Phosphoribosyl-AMP + PPi | cytosol | 3.6.1.31 | peg_5033 and peg_5032 | -
1-(5-phospho-D-ribosyl)-AMP 1,6-hydrolase | H2O + Phosphoribosyl-AMP <=> phosphoribosylformiminoaicar-phosphate | cytosol | 3.5.4.19 | peg_5033 and peg_5032 | -
N-(5'-Phospho-D-ribosylformimino)-5-amino-1- | phosphoribosylformiminoaicar-phosphate <=> phosphoribulosylformimino-AICAR-phosphate | cytosol | 5.3.1.16 | peg_314 | -
Imidazole-glycerol-3-phosphate synthase | L-Glutamine + phosphoribulosylformimino-AICAR-phosphate => D-erythro-imidazol-glycerol-phosphate + L-Glutamate + H+ + AICAR | cytosol | 2.4.2.-, 4.1.3.-, 4.3.2.10 | peg_312 and peg_315 | -
D-erythro-1-(Imidazol-4-yl)glycerol 3-phosphate hydro-lyase | D-erythro-imidazol-glycerol-phosphate => H2O + imidazole acetol-phosphate | cytosol | 4.2.1.19 | peg_311 | -
L-Histidinol-phosphate phosphohydrolase | H2O + L-histidinol-phosphate => H+ + Phosphate + L-Histidinol | cytosol | 3.1.3.15 | peg_75 | -
L-Histidinol:NAD+ oxidoreductase | L-Histidinol + NAD <=> L-Histidinal + H+ + NADH | cytosol | 1.1.1.23 | peg_967 | -
L-Histidinal:NAD+ oxidoreductase | L-Histidinal + H2O + NAD <=> L-Histidine + 2 H+ + NADH | cytosol | 1.1.1.23 | peg_967 | -
L-Histidine ammonia-lyase | L-Histidine => Urocanate + NH3 | cytosol | 4.3.1.3 | peg_2591 or peg_2590 or peg_5050 | -
Imidazole acetaldehyde:NAD+ oxidoreductase | H2O + Imidazole acetaldehyde + NAD <=> 2 H+ + NADH + 4-Imidazoleacetate | cytosol | 1.2.1.3 | peg_5138 or peg_3225 or peg_585 or peg_2247 or peg_3099 or peg_5295 or peg_2457 or peg_1856 or peg_4083 | -

Subsystem: Histidine metabolism